Ubiquinone and other terpenoid-quinone biosynthesis in Bacteroides nov ERR2221300
Subsystem of AGORA2 Bacteroides nov ERR2221300, a genome-scale metabolic model of Bacteroides nov ERR2221300, version 2.01. It holds 18 reactions and 8 genes.

reaction | equation | compartment | EC | gene rule | PMID
CHRPL: Chorismate pyruvate lyase | chorismate => 4-hydroxybenzoate + Pyruvate | cytosol | 4.1.3.40 | - | -
HBZOPT: Hydroxybenzoate octaprenyltransferase | 4-hydroxybenzoate + all-trans-Octaprenyl diphosphate => 3-Octaprenyl-4-hydroxybenzoate + Diphosphate | cytosol | 2.5.1.39 | - | -
OPHBDC: Octaprenyl-hydroxybenzoate decarboxylase | 3-Octaprenyl-4-hydroxybenzoate + H+ => 2-Octaprenylphenol + CO2 | cytosol | 4.1.1.- | - | -
OPHHX3: 2-Octaprenylphenol hydroxylase (anaerobic) | 2-Octaprenylphenol + 2 ATP + 3 H2O + NAD+ => 2-Octaprenyl-6-hydroxyphenol + 2 ADP + 3 H+ + NADH + 2 phosphate | cytosol | - | - | -
OHPHM: 2-octaprenyl-6-hydroxyphenol methylase | 2-Octaprenyl-6-hydroxyphenol + S-Adenosyl-L-methionine => 2-Octaprenyl-6-methoxyphenol + S-Adenosyl-L-homocysteine + H+ | cytosol | 2.1.1.222, 2.1.1.64 | - | -
OMPHHX3: 2-octaprenyl-6-methoxyphenol hydroxylase (anaerobic) | 2-Octaprenyl-6-methoxyphenol + 2 ATP + 3 H2O + NAD+ => 2-Octaprenyl-6-methoxy-1,4-benzoquinol + 2 ADP + 3 H+ + NADH + 2 phosphate | cytosol | 1.14.13.- | - | -
OMBZLM: 2-Octaprenyl-6-methoxy-benzoquinol methylase | 2-Octaprenyl-6-methoxy-1,4-benzoquinol + S-Adenosyl-L-methionine => 2-Octaprenyl-3-methyl-6-methoxy- 1,4-benzoquinol + S-Adenosyl-L-homocysteine + H+ | cytosol | 2.1.1.201 | - | -
OMMBLHX3: 2-Octaprenyl-3-methyl-6-methoxy-1,4-benzoquinol hydroxylase (anaerobic) | 2-Octaprenyl-3-methyl-6-methoxy- 1,4-benzoquinol + 2 ATP + 3 H2O + NAD+ => 2-Octaprenyl-3-methyl-5-hydroxy-6-methoxy-1,4-benzoquinol + 2 ADP + 3 H+ + NADH + 2 phosphate | cytosol | 1.14.13.- | - | -
DMQMT: 3-Dimethylubiquinonol 3-methyltransferase | 2-Octaprenyl-3-methyl-5-hydroxy-6-methoxy-1,4-benzoquinol + S-Adenosyl-L-methionine => S-Adenosyl-L-homocysteine + H+ + Ubiquinol-8 | cytosol | 2.1.1.64 | - | -
ICHORS: isochorismate synthase | chorismate <=> Isochorismate | cytosol | 5.4.99.6 | ERR2221300.contigs.RAST.CDS.2363 or ERR2221300.contigs.RAST.CDS.2363 | -
SEPHCHS: 2-succinyl-5-enolpyruvyl-6-hydroxy-3-cyclohexene-1-carboxylic-acid synthase | 2-Oxoglutarate + H+ + Isochorismate => 2-Succinyl-5-enolpyruvyl-6-hydroxy-3-cyclohexene-1-carboxylate + CO2 | cytosol | 2.2.1.9 | ERR2221300.contigs.RAST.CDS.2362 or ERR2221300.contigs.RAST.CDS.3674 or ERR2221300.contigs.RAST.CDS.237 or ERR2221300.contigs.RAST.CDS.240 | -
SHCHCS3: 2-succinyl-6-hydroxy-2,4-cyclohexadiene-1-carboxylate synthase | 2-Succinyl-5-enolpyruvyl-6-hydroxy-3-cyclohexene-1-carboxylate => 2-Succinyl-6-hydroxy-2,4-cyclohexadiene-1-carboxylate + Pyruvate | cytosol | 4.2.99.20 | - | -
SUCBZS: O-succinylbenzoate-CoA synthase | 2-Succinyl-6-hydroxy-2,4-cyclohexadiene-1-carboxylate => H2O + o-Succinylbenzoate | cytosol | 4.2.1.- | ERR2221300.contigs.RAST.CDS.2360 | -
SUCBZL: o-succinylbenzoate-CoA ligase | ATP + CoA + o-Succinylbenzoate => AMP + Diphosphate + O-Succinylbenzoyl-CoA | cytosol | 6.2.1.26 | ERR2221300.contigs.RAST.CDS.2359 | -
DHNAS: 1,4-dihydroxy-2-naphthoyl-CoA synthase | H+ + O-Succinylbenzoyl-CoA => 1,4-Dihydroxy-2-naphthoyl-CoA + H2O | cytosol | - | ERR2221300.contigs.RAST.CDS.2361 | -
NPHS: naphthoate synthase | O-Succinylbenzoyl-CoA => CoA + 1,4-Dihydroxy-2-naphthoate | cytosol | 4.1.3.36 | ERR2221300.contigs.RAST.CDS.2361 | -
DHNAOT4: 1,4-dihydroxy-2-naphthoate octaprenyltransferase | 1,4-Dihydroxy-2-naphthoate + H+ + all-trans-Octaprenyl diphosphate => 2-Demethylmenaquinol 8 + CO2 + Diphosphate | cytosol | 2.5.1.74 | - | -
AMMQLT8: S-adenosylmethione:2-demthylmenaquinole methyltransferase (menaquinone 8) | 2-Demethylmenaquinol 8 + S-Adenosyl-L-methionine => S-Adenosyl-L-homocysteine + H+ + Menaquinol 8 | cytosol | 2.1.1.163 | - | -

Genes: ERR2221300.contigs.RAST.CDS.2361, ERR2221300.contigs.RAST.CDS.2363, ERR2221300.contigs.RAST.CDS.2362, ERR2221300.contigs.RAST.CDS.3674, ERR2221300.contigs.RAST.CDS.237, ERR2221300.contigs.RAST.CDS.240, ERR2221300.contigs.RAST.CDS.2359, ERR2221300.contigs.RAST.CDS.2360